Cardiolipin Biosynthesis CL(22:5(4Z,7Z,10Z,13Z,16Z)/22:5(4Z,7Z,10Z,13Z,16Z)/22:5(7Z,10Z,13Z,16Z,19Z)/18:1(11Z)) (SMP0080176, PW081192)

Organism: Bos taurus
Category: Metabolic

Summary
Cardiolipin (CL) is an important component of the inner mitochondrial membrane where it constitutes about 20% of the total lipid composition. It is essential for the optimal function of numerous enzymes that are involved in mitochondrial energy metabolism. (Wikipedia) Cardiolipin biosynthesis occurs mainly in the mitochondria, but there also exists an alternative synthesis route for CDP-diacylglycerol that takes place in the endoplasmic reticulum. This second route may supplement this pathway. All membrane-localized enzymes are coloured dark green in the image. First, dihydroxyacetone phosphate (or glycerone phosphate) from glycolysis is used by the cytosolic enzyme glycerol-3-phosphate dehydrogenase [NAD(+)] to synthesize sn-glycerol 3-phosphate. Second, the mitochondrial outer membrane enzyme glycerol-3-phosphate acyltransferase esterifies an acyl-group to the sn-1 position of sn-glycerol 3-phosphate to form 1-acyl-sn-glycerol 3-phosphate (lysophosphatidic acid or LPA). Third, the enzyme 1-acyl-sn-glycerol-3-phosphate acyltransferase converts LPA into phosphatidic acid (PA or 1,2-diacyl-sn-glycerol 3-phosphate) by esterifying an acyl-group to the sn-2 position of the glycerol backbone. PA is then transferred to the inner mitochondrial membrane to continue cardiolipin synthesis. Fourth, magnesium-dependent phosphatidate cytidylyltransferase catalyzes the conversion of PA into CDP-diacylglycerol. Fifth, CDP-diacylglycerol--glycerol-3-phosphate 3-phosphatidyltransferase synthesizes phosphatidylglycerophosphate (PGP). Sixth, phosphatidylglycerophosphatase and protein-tyrosine phosphatase dephosphorylates PGP to form phosphatidylglycerol (PG). Last, cardiolipin synthase catalyzes the synthesis of cardiolipin by transferring a phosphatidyl group from a second CDP-diacylglycerol to PG. It requires a divalent metal cation cofactor.

Proteins
Glycerol-3-phosphate dehydrogenase [NAD(+)], cytoplasmic (GPD1, Q5EA88); Phosphatidate cytidylyltransferase 2 (CDS2, A0JNC1); Dihydroxyacetone phosphate acyltransferase (GNPAT, A4IF87); CDP-diacylglycerol--glycerol-3-phosphate 3-phosphatidyltransferase, mitochondrial (PGS1, Q2KJ28); CRLS1 protein (CRLS1, A5PJS7); Protein tyrosine phosphatase, mitochondrial 1 (PTPMT1, Q2NKZ7); 1-acyl-sn-glycerol-3-phosphate acyltransferase delta (AGPAT4, Q5E9R2)

Metabolites
CDP-DG(22:5(4Z,7Z,10Z,13Z,16Z)/22:5(4Z,7Z,10Z,13Z,16Z)); CDP-DG(22:5(7Z,10Z,13Z,16Z,19Z)/18:1(11Z)); CL(22:5(4Z,7Z,10Z,13Z,16Z)/22:5(4Z,7Z,10Z,13Z,16Z)/22:5(7Z,10Z,13Z,16Z,19Z)/18:1(11Z)); Coenzyme A; Cytidine monophosphate; Cytidine triphosphate; Dihydroxyacetone phosphate; Glycerol 3-phosphate; Hydrogen Ion; LPA(22:5(4Z,7Z,10Z,13Z,16Z)/0:0); NAD; NADH; Osbondoyl-CoA; PA(22:5(4Z,7Z,10Z,13Z,16Z)/22:5(4Z,7Z,10Z,13Z,16Z)); PG(22:5(4Z,7Z,10Z,13Z,16Z)/22:5(4Z,7Z,10Z,13Z,16Z)); PGP(22:5(4Z,7Z,10Z,13Z,16Z)/22:5(4Z,7Z,10Z,13Z,16Z)); Phosphate; Pyrophosphate; Water

Reactions and transport
1. NADH + Dihydroxyacetone phosphate + Hydrogen Ion => NAD + Glycerol 3-phosphate; catalysed by Glycerol-3-phosphate dehydrogenase [NAD(+)], cytoplasmic (GPD1)
2. Osbondoyl-CoA + Glycerol 3-phosphate => Coenzyme A + LPA(22:5(4Z,7Z,10Z,13Z,16Z)/0:0); catalysed by Dihydroxyacetone phosphate acyltransferase (GNPAT)
3. Osbondoyl-CoA + LPA(22:5(4Z,7Z,10Z,13Z,16Z)/0:0) => Coenzyme A + PA(22:5(4Z,7Z,10Z,13Z,16Z)/22:5(4Z,7Z,10Z,13Z,16Z)); catalysed by 1-acyl-sn-glycerol-3-phosphate acyltransferase delta (AGPAT4)
4. Transport: PA(22:5(4Z,7Z,10Z,13Z,16Z)/22:5(4Z,7Z,10Z,13Z,16Z)) [Mitochondrial Outer Membrane] => PA(22:5(4Z,7Z,10Z,13Z,16Z)/22:5(4Z,7Z,10Z,13Z,16Z)) [Mitochondrial Inner Membrane]
5. Cytidine triphosphate + PA(22:5(4Z,7Z,10Z,13Z,16Z)/22:5(4Z,7Z,10Z,13Z,16Z)) => CDP-DG(22:5(4Z,7Z,10Z,13Z,16Z)/22:5(4Z,7Z,10Z,13Z,16Z)) + Pyrophosphate; catalysed by Phosphatidate cytidylyltransferase 2 (CDS2); EC 2.7.7.41
6. CDP-DG(22:5(4Z,7Z,10Z,13Z,16Z)/22:5(4Z,7Z,10Z,13Z,16Z)) + Glycerol 3-phosphate => Cytidine monophosphate + PGP(22:5(4Z,7Z,10Z,13Z,16Z)/22:5(4Z,7Z,10Z,13Z,16Z)); catalysed by CDP-diacylglycerol--glycerol-3-phosphate 3-phosphatidyltransferase, mitochondrial (PGS1); EC 2.7.8.5
7. Water + PGP(22:5(4Z,7Z,10Z,13Z,16Z)/22:5(4Z,7Z,10Z,13Z,16Z)) => Phosphate + PG(22:5(4Z,7Z,10Z,13Z,16Z)/22:5(4Z,7Z,10Z,13Z,16Z)); catalysed by Protein tyrosine phosphatase, mitochondrial 1 (PTPMT1)
8. CDP-DG(22:5(7Z,10Z,13Z,16Z,19Z)/18:1(11Z)) + PG(22:5(4Z,7Z,10Z,13Z,16Z)/22:5(4Z,7Z,10Z,13Z,16Z)) => Cytidine monophosphate + CL(22:5(4Z,7Z,10Z,13Z,16Z)/22:5(4Z,7Z,10Z,13Z,16Z)/22:5(7Z,10Z,13Z,16Z,19Z)/18:1(11Z)); catalysed by CRLS1 protein (CRLS1)

Linked pathways
Glycolysis via Dihydroxyacetone phosphate